One subsystem of AGORA2 Clostridium clostridioforme 90A3, a genome-scale metabolic model of Clostridium clostridioforme 90A3, version 2.01: 15 reactions and 17 genes.

1. 1-deoxy-D-xylulose 5-phosphate synthase, EC 4.1.3.37
   Glyceraldehyde 3-phosphate + H+ + Pyruvate => CO2 + 1-deoxy-D-xylulose 5-phosphate  (cytosol)
   Genes: 999404.4.1634.peg
   MetaNetX MNXR55306

2. 1-deoxy-D-xylulose reductoisomerase, reversible, EC 1.1.1.267
   1-deoxy-D-xylulose 5-phosphate + H+ + NADPH <=> 2-C-methyl-D-erythritol 4-phosphate + NADP+  (cytosol)
   Genes: HMPREF1088_RS13260 or WP_038259813.1
   MetaNetX MNXR1818

3. 2-C-methyl-D-erythritol 4-phosphate cytidylyltransferase, EC 2.7.7.60
   2-C-methyl-D-erythritol 4-phosphate + CTP + H+ => 4-(cytidine 5-diphospho)-2-C-methyl-D-erythritol + Diphosphate  (cytosol)
   Genes: HMPREF1088_RS19170 or WP_002588355.1 or WP_002587480.1 or HMPREF1088_RS16710 or WP_002584058.1 or HMPREF1088_RS09425
   MetaNetX MNXR69431

4. 4-(cytidine 5-diphospho)-2-C-methyl-D-erythritol kinase, EC 2.7.1.148
   4-(cytidine 5-diphospho)-2-C-methyl-D-erythritol + ATP => 2-phospho-4-(cytidine 5-diphospho)-2-C-methyl-D-erythritol + ADP + H+  (cytosol)
   Genes: HMPREF1088_RS03420
   MetaNetX MNXR1102

5. 2-C-methyl-D-erythritol 2,4-cyclodiphosphate synthase, EC 4.6.1.12
   2-phospho-4-(cytidine 5-diphospho)-2-C-methyl-D-erythritol => 2-C-methyl-D-erythritol 2,4-cyclodiphosphate + CMP  (cytosol)
   Genes: HMPREF1088_RS00925 or WP_002586320.1
   MetaNetX MNXR3474

6. 2C-methyl-D-erythritol 2,4 cyclodiphosphate dehydratase, EC 1.17.7.1
   2-C-methyl-D-erythritol 2,4-cyclodiphosphate + NADH => 1-hydroxy-2-methyl-2-(E)-butenyl 4-diphosphate + H2O + NAD+  (cytosol)
   Genes: HMPREF1088_RS13270
   MetaNetX MNXR55700

7. 1-hydroxy-2-methyl-2-(E)-butenyl 4-diphosphate reductase (dmpp), EC 1.17.1.2
   1-hydroxy-2-methyl-2-(E)-butenyl 4-diphosphate + H+ + NADH => Dimethylallyl diphosphate + H2O + NAD+  (cytosol)
   Genes: HMPREF1088_RS11050 or WP_002583742.1
   MetaNetX MNXR68731

8. 4-hydroxy-3-methylbut-2-enyl diphosphate reductase (NADP), reversible, EC 1.17.1.2
   1-hydroxy-2-methyl-2-(E)-butenyl 4-diphosphate + H+ + NADPH <=> Dimethylallyl diphosphate + H2O + NADP+  (cytosol)
   Genes: HMPREF1088_RS11050 or WP_002583742.1
   MetaNetX MNXR71767

9. dimethylallyl-diphosphate:leachianone-G 2-dimethylallyltransferase
   Dimethylallyl diphosphate + Leachianone G <=> Diphosphate + Sophoraflavanone G  (cytosol)
   Genes: HMPREF1088_RS14195

10. 1-hydroxy-2-methyl-2-(E)-butenyl 4-diphosphate reductase (ipdp), EC 1.17.1.2
   1-hydroxy-2-methyl-2-(E)-butenyl 4-diphosphate + H+ + NADH => H2O + Isopentenyl diphosphate + NAD+  (cytosol)
   Genes: WP_002583742.1 or HMPREF1088_RS11050
   MetaNetX MNXR55660

11. geranylgeranyltranstransferase, EC 2.5.1.81
   2-trans,6-trans,10-trans-geranylgeranyl diphosphate(3-) + Isopentenyl diphosphate => all-trans-Pentaprenyl diphosphate + Diphosphate  (cytosol)
   Genes: HMPREF1088_RS23070
   MetaNetX MNXR71442

12. trans-pentaprenyltranstransferase, EC 2.5.1.90
   Isopentenyl diphosphate + all-trans-Pentaprenyl diphosphate => all-trans-Hexaprenyl diphosphate + Diphosphate  (cytosol)
   Genes: HMPREF1088_RS23070
   MetaNetX MNXR74519

13. trans-hexaprenyltranstransferase, EC 2.5.1.30
   all-trans-Hexaprenyl diphosphate + Isopentenyl diphosphate => all-trans-Heptaprenyl diphosphate + Diphosphate  (cytosol)
   Genes: unknown gene and HMPREF1088_RS23070
   MetaNetX MNXR69238

14. all-trans-Heptaprenyltransferase, EC 2.5.1.90
   all-trans-Heptaprenyl diphosphate + Isopentenyl diphosphate => all-trans-Octaprenyl diphosphate + Diphosphate  (cytosol)
   MetaNetX MNXR74518

15. isopentenyl-diphosphateNAD(P)+ oxidoreductase, EC 1.17.1.2
   1-hydroxy-2-methyl-2-(E)-butenyl 4-diphosphate + H+ + NADPH => H2O + Isopentenyl diphosphate + NADP+  (cytosol)
   Genes: WP_002583742.1 or HMPREF1088_RS11050
   MetaNetX MNXR57060

Subsystem: Terpenoid backbone biosynthesis